Dielma_fastidiosa_AF31 (FreilichLab/Supplementary_methanogenesis): Tryptophan metabolism
Organism: Dielma fastidiosa
5 reactions and 1 gene.
The model file names no subsystems; reactions are grouped by the subsystem or pathway that their identifiers have in BiGG, VMH, KEGG or MetaCyc, so a group may be only a fragment of its pathway.

reaction | equation | compartment | EC | gene rule | PMID
rxn03365_c0: rxn03365 | H2O + 5-(2'-Formylethyl)-4,6-dihydroxypicolinate + NAD <-> 2 H+ + NADH + 5-(2'-Carboxyethyl)-4,6-dihydroxypicolinate | cytosol_0 | 1.2.1.- | fig_6666666_901742_peg_1981 | -
rxn03366_c0: rxn03366 | NADP + H2O + 5-(2'-Formylethyl)-4,6-dihydroxypicolinate <-> 2 H+ + NADPH + 5-(2'-Carboxyethyl)-4,6-dihydroxypicolinate | cytosol_0 | 1.2.1.- | fig_6666666_901742_peg_1981 | -
rxn00728_c0: L-Kynurenine hydrolase | Anthranilate + H+ + L-Alanine -> H2O + L-Kynurenine | cytosol_0 | 3.7.1.3 | - | -
rxn01437_c0: N-Formyl-L-kynurenine amidohydrolase | H+ + L-Kynurenine + Formate -> N-Formylkynurenine + H2O | cytosol_0 | 3.5.1.9 | - | -
rxn00478_c0: L-tryptophan:oxygen 2,3-oxidoreductase (decyclizing) | N-Formylkynurenine -> O2 + L-Tryptophan | cytosol_0 | 1.13.11.11, 1.13.11.52 | - | -